One subsystem of KBase model GCF_000512205.2, a genome-scale metabolic model of Sphingomonas sanxanigenens DSM 19645 = NX02: 9 reactions and 10 genes.
The model file names no subsystems; reactions are grouped by the subsystem or pathway that their identifiers have in BiGG, VMH, KEGG or MetaCyc, so a group may be only a fragment of its pathway.

reaction | equation | compartment | EC | gene rule | PMID
acetyl-CoA:3-methyl-2-oxobutanoate C-acetyltransferase (thioester-hydrolysing, carboxymethyl-forming) | H2O + Acetyl-CoA + 3-Methyl-2-oxobutanoate → CoA + H+ + 2-Isopropylmalate | cytosol | 2.3.3.13, 4.1.3.12 | NX02_RS05195 | -
2-Isopropylmalate hydro-lyase | 2-Isopropylmalate ⇌ H2O + 2-Isopropylmaleate | cytosol | 4.2.1.33 | (NX02_RS05485 and NX02_RS13045) or (NX02_RS05495 and NX02_RS13050) or (NX02_RS05495 and NX02_RS13045 and NX02_RS05485 and NX02_RS13050) | -
3-Isopropylmalate hydro-lyase | 3-Isopropylmalate ⇌ H2O + 2-Isopropylmaleate | cytosol | 4.2.1.33 | (NX02_RS05485 and NX02_RS13045) or (NX02_RS05495 and NX02_RS13050) or (NX02_RS05485 and NX02_RS13045 and NX02_RS05495 and NX02_RS13050) | -
(S)-2-Aceto-2-hydroxybutanoate:NADP+ oxidoreductase (isomerizing) | 2-Aceto-2-hydroxybutanoate ⇌ (R)-3-Hydroxy-3-methyl-2-oxopentanoate | cytosol | 1.1.1.86, 5.4.99.3 | NX02_RS05230 | -
(R)-2,3-Dihydroxy-3-methylpentanoate:NADP+ oxidoreductase (isomerizing) | NADP + 2,3-Dihydroxy-3-methylvalerate ⇌ NADPH + H+ + (R)-3-Hydroxy-3-methyl-2-oxopentanoate | cytosol | 1.1.1.86 | NX02_RS05230 | -
3-Isopropylmalate:NAD+ oxidoreductase | NAD + 3-Isopropylmalate ⇌ NADH + H+ + 2-isopropyl-3-oxosuccinate | cytosol | 1.1.1.85 | NX02_RS08425 | -
L-Isoleucine:NAD+ oxidoreductase(deaminating) | H2O + NAD + L-Isoleucine ⇌ NADH + NH3 + H+ + 3MOP | cytosol | 1.4.1.9 | NX02_RS10745 | -
(R)-2,3-Dihydroxy-3-methylpentanoate hydro-lyase | 2,3-Dihydroxy-3-methylvalerate → H2O + 3MOP | cytosol | 4.2.1.9 | NX02_RS25210 and NX02_RS01220 | -
(R)-2,3-Dihydroxy-3-methylbutanoate:NADP+ oxidoreductase (isomerizing) | NADP + 2,3-Dihydroxy-isovalerate ⇌ NADPH + H+ + 2-Oxo-3-hydroxyisovalerate | cytosol | 1.1.1.86 | NX02_RS05230 | -

Subsystem: Valine, leucine and isoleucine biosynthesis